Amino sugar and nucleotide sugar metabolism in Dethiosulfovibrio peptidovorans DSM 11002
Subsystem of Dethiosulfovibrio_0 (cgj-tang/MAMBO_MCMC_run), a genome-scale metabolic model of Dethiosulfovibrio peptidovorans DSM 11002. It holds 14 reactions and 11 genes.
The model file names no subsystems; reactions are grouped by the subsystem or pathway that their identifiers have in BiGG, VMH, KEGG or MetaCyc, so a group may be only a fragment of its pathway.

1. CDPglucose 4,6-hydro-lyase, EC 4.2.1.45
   CDP-glucose → H2O + CDP-4-dehydro-6-deoxy-D-glucose  (cytosol_0)
   Genes: fig|469381.5.peg.1520

2. CTP N acetylneuraminate cytidylyltransferase, EC 2.7.7.43
   CTP + Neu5Ac → PPi + H+ + CMP-N-acetylneuraminate  (cytosol_0)
   Genes: fig|469381.5.peg.466

3. CDP-3,6-dideoxy-D-glucose 2-epimerase, EC 5.1.3.10
   CDPparatose ⇌ CDPtyvelose  (cytosol_0)
   Genes: fig|469381.5.peg.1037

4. UDP-N-acetylmuramate:NADP+ oxidoreductase, EC 1.1.1.158, 1.3.1.98
   NADP + UDP-MurNAc ⇌ NADPH + H+ + UDP-N-acetylglucosamine enolpyruvate  (cytosol_0)
   Genes: fig|469381.5.peg.2273

5. Phosphoenolpyruvate UDP N acetyl D glucosamine 1 carboxyvinyl transferase, EC 2.5.1.7
   UDP-N-acetylglucosamine + Phosphoenolpyruvate ⇌ Phosphate + UDP-N-acetylglucosamine enolpyruvate  (cytosol_0)
   Genes: fig|469381.5.peg.897

6. chitobiose N acetylglucosaminohydrolase, EC 3.2.1.52
   H2O + Chitobiose → 2 N-Acetyl-D-glucosamine  (cytosol_0)
   Genes: fig|469381.5.peg.1280

7. Acetyl-CoA:D-glucosamine-1-phosphate N-acetyltransferase, EC 2.3.1.157
   Acetyl-CoA + D-Glucosamine1-phosphate → CoA + H+ + N-Acetyl-D-glucosamine1-phosphate  (cytosol_0)
   Genes: (fig|469381.5.peg.2015) and (fig|469381.5.peg.2015)

8. UTP:N-acetyl-alpha-D-glucosamine-1-phosphate uridylyltransferase, EC 2.7.7.23
   UTP + N-Acetyl-D-glucosamine1-phosphate ⇌ PPi + UDP-N-acetylglucosamine  (cytosol_0)
   Genes: ((fig|469381.5.peg.2015) and (fig|469381.5.peg.2015)) or (fig|469381.5.peg.1887)

9. UDP-N-acetyl-D-glucosamine 2-epimerase, EC 3.2.1.183, 5.1.3.14
   H2O + UDP-N-acetylglucosamine → UDP + N-Acetyl-D-mannosamine  (cytosol_0)
   Genes: fig|469381.5.peg.1037

10. UDP-N-acetyl-D-glucosamine 4-epimerase, EC 5.1.3.2, 5.1.3.7
   UDP-N-acetylglucosamine ⇌ UDP-N-acetyl-D-galactosamine  (cytosol_0)
   Genes: fig|469381.5.peg.1036

11. UDP-N-acetyl-D-glucosamine 2-epimerase, EC 5.1.3.14
   UDP-N-acetylglucosamine ⇌ UDP-N-acetyl-D-mannosamine  (cytosol_0)
   Genes: fig|469381.5.peg.1037

12. ATP:D-galacturonate 1-phosphotransferase, EC 2.7.1.44
   ATP + D-Galacturonate ⇌ ADP + H+ + D-Galacturonate 1-phosphate  (cytosol_0)
   Genes: fig|469381.5.peg.697

13. D-Glucosamine 1-phosphate 1,6-phosphomutase, EC 5.4.2.10
   D-Glucosamine1-phosphate ⇌ D-Glucosamine phosphate  (cytosol_0)
   Genes: fig|469381.5.peg.2008

14. N-Acetyl-D-glucosamine-6-phosphate amidohydrolase, EC 3.5.1.25
   Acetate + D-Glucosamine phosphate → H2O + N-Acetyl-D-glucosamine 6-phosphate  (cytosol_0)
   Genes: unknown gene

Genes: fig|469381.5.peg.1520, fig|469381.5.peg.466, fig|469381.5.peg.1037, fig|469381.5.peg.1036, fig|469381.5.peg.2273, fig|469381.5.peg.897, fig|469381.5.peg.1280, fig|469381.5.peg.2015, fig|469381.5.peg.697, fig|469381.5.peg.2008, fig|469381.5.peg.1887